Path2Models BMID000000141395: Caprolactam degradation
Organism: Methylobacterium extorquens (strain PA1)
4 reactions and 6 genes.
The model assigns no subsystems; reactions are grouped by the KEGG pathway of their KEGG reaction, so a group may be only a fragment of its pathway. Arrows are two-way because the pipeline did not curate directions.

- H2O + 2,3-didehydroadipoyl-CoA ⇌ 3-hydroxyadipyl-CoA in the intracellular. (3S)-3-hydroxyacyl-CoA hydro-lyase (EC 4.2.1.17), encoded by Mext_4237 or Mext_3241.
- H(+) + NADH(2-) + 3-oxoadipyl-CoA(5-) ⇌ 3-hydroxyadipyl-CoA + NAD(+) in the intracellular. (S)-3-hydroxyacyl-CoA:NAD+ oxidoreductase (EC 1.1.1.157, 1.1.1.35), encoded by Mext_1544 or Mext_3241 or MetaCyc_GI32_3293_MONOMER.
- H2O + hexano-6-lactone ⇌ H(+) + 6-hydroxyhexanoate in the intracellular. epsilon-Caprolactone lactonohydrolase (EC 3.1.1.-, 3.1.1.17), encoded by Mext_0612.
- H2O + hexano-6-lactone + NADP(+) ⇌ H(+) + dioxygen + NADPH + cyclohexanone in the intracellular. Cyclohexanone,NADPH:oxygen oxidoreductase (6-hydroxylating 1,2-lactonizing) (EC 1.14.13.16, 1.14.13.22), encoded by MetaCyc_GI32_4233_MONOMER.

Genes: Mext_4237, Mext_3241, Mext_1544, MetaCyc_GI32_3293_MONOMER, Mext_0612, MetaCyc_GI32_4233_MONOMER